Glycine and Serine Metabolism in an organism or community that the file does not name
Subsystem of GCF_012317185.1 (pascalaldo/bigg_models_data), a genome-scale metabolic model of an organism or community that the file does not name. It holds 9 reactions and 16 genes.
The model file names no subsystems; reactions are grouped by the subsystem or pathway that their identifiers have in BiGG, VMH, KEGG or MetaCyc, so a group may be only a fragment of its pathway.

reaction | equation | compartment | EC | gene rule | PMID
D-serine dehydrogenase | NADP+ + D-Serine <-> 2-Aminomalonate semialdehyde + H+ + NADPH | cytosol | - | CLOINNGCF_012317185_02575 | -
L-serine dehydrogenase | NADP+ + L-Serine <-> 2-Aminomalonate semialdehyde + H+ + NADPH | cytosol | 1.1.1.276 | CLOINNGCF_012317185_02575 | -
Glycerate kinase | ATP + (R)-Glycerate -> D-Glycerate 2-phosphate + ADP + H+ | cytosol | 2.7.1.165, 2.7.1.31 | CLOINNGCF_012317185_06110 | -
Homoserine dehydrogenase  NADH   irreversible | L-Aspartate 4-semialdehyde + H+ + NADH -> L-Homoserine + NAD+ | cytosol | 1.1.1.3 | CLOINNGCF_012317185_18080 | -
Phosphoglycerate dehydrogenase | 3-Phospho-D-glycerate + NAD+ -> 3-Phosphohydroxypyruvate + H+ + NADH | cytosol | 1.1.1.95 | CLOINNGCF_012317185_00935 or CLOINNGCF_012317185_00985 or CLOINNGCF_012317185_03085 or CLOINNGCF_012317185_05070 or CLOINNGCF_012317185_16635 or CLOINNGCF_012317185_21190 or (CLOINNGCF_012317185_03085 and CLOINNGCF_012317185_20440) | -
Phosphoserine transaminase | 3-Phosphohydroxypyruvate + L-Glutamate -> 2-Oxoglutarate + O-Phospho-L-serine | cytosol | 2.6.1.52 | CLOINNGCF_012317185_16640 | -
Phosphoserine phosphatase (L-serine) | H2O + O-Phospho-L-serine -> Phosphate + L-Serine | cytosol | 3.1.3.3 | CLOINNGCF_012317185_06785 | -
Glycine hydroxymethyltransferase, reversible | L-Serine + 5,6,7,8-Tetrahydrofolate <-> Glycine + H2O + 5,10-Methylenetetrahydrofolate | cytosol | 2.1.2.1 | CLOINNGCF_012317185_01185 | -
L-serine deaminase | L-Serine -> Ammonium + Pyruvate | cytosol | 4.3.1.15, 4.3.1.17, 4.3.1.19 | CLOINNGCF_012317185_07590 or CLOINNGCF_012317185_11360 or CLOINNGCF_012317185_12185 | -